C_beijerinckii_791 (DriesClose/Validation-PaRMMoSaHN): menaquinol-7 biosynthesis
Organism: an organism or community that the file does not name
3 reactions and 1 gene.

- S-Adenosyl-L-methionine + Demethylphylloquinone → H+ + S-Adenosyl-homocysteine + Vitamin K1 in the cytosol. rxn04674 (EC 2.1.1.163), encoded by HFBJIN_15395.
- S-Adenosyl-L-methionine + 2-Demethylmenaquinol 8 → H+ + S-Adenosyl-homocysteine + Menaquinol 8 in the cytosol. S-adenosylmethione:2-demthylmenaquinole methyltransferase (menaquinone 8) (EC 2.1.1.163), encoded by HFBJIN_15395.
- S-Adenosyl-L-methionine + 2-[(2E,6E,10E,14E,18E)-3,7,11,15,19,23-hexamethyltetracosa-2,6,10,14,18,22-hexaen-1-yl]naphthalene-1,4-diol → H+ + S-Adenosyl-homocysteine + Menaquinol6 in the cytosol. RXN-9220 (EC 2.1.1.163), encoded by HFBJIN_15395.